A KEGG organism pathway
Organism: Wolbachia endosymbiont of Dirofilaria (Dirofilaria) immitis (Prokaryotes > Bacteria > Alphaproteobacteria > Wolbachia)
Derived from the reference map by orthology, which does not show that the pathway is active here.

[Reaction sequence 1]
1) (S)-Malate <=> Pyruvate + CO2. (S)-Malate + NADP+ <=> Pyruvate + CO2 + NADPH + H+ (R00216, EC 1.1.1.40). Catalysed by malate dehydrogenase (oxaloacetate-decarboxylating)(NADP+): GOY12_01420.
2) Pyruvate => Phosphoenolpyruvate. ATP + Pyruvate + Orthophosphate <=> AMP + Phosphoenolpyruvate + Diphosphate (R00206, EC 2.7.9.1). Catalysed by pyruvate, orthophosphate dikinase: GOY12_01280.

[Reaction sequence 2 (genes listed for only part of it)]
1) CO2 + D-Ribulose 1,5-bisphosphate => 3-Phospho-D-glycerate. Reaction R00024. No gene is listed for this step.
2) 3-Phospho-D-glycerate => 3-Phospho-D-glyceroyl phosphate. ATP + 3-Phospho-D-glycerate <=> ADP + 3-Phospho-D-glyceroyl phosphate (R01512, EC 2.7.2.3). Catalysed by phosphoglycerate kinase: pgk (GOY12_00660).
3) 3-Phospho-D-glyceroyl phosphate => D-Glyceraldehyde 3-phosphate. D-Glyceraldehyde 3-phosphate + Orthophosphate + NAD+ <=> 3-Phospho-D-glyceroyl phosphate + NADH + H+ (R01061, EC 1.2.1.12). Catalysed by glyceraldehyde 3-phosphate dehydrogenase (phosphorylating): gap (GOY12_01740).
4) D-Glyceraldehyde 3-phosphate <=> Glycerone phosphate (R01015, EC 5.3.1.1). Catalysed by triosephosphate isomerase (TIM): GOY12_00145.
5) D-Glyceraldehyde 3-phosphate + Glycerone phosphate => D-Fructose 1,6-bisphosphate. D-Fructose 1,6-bisphosphate <=> Glycerone phosphate + D-Glyceraldehyde 3-phosphate (R01068, EC 4.1.2.13). Catalysed by fructose-bisphosphate aldolase, class I: GOY12_00225.
6) D-Fructose 1,6-bisphosphate => D-Fructose 6-phosphate. D-Fructose 1,6-bisphosphate + H2O <=> D-Fructose 6-phosphate + Orthophosphate (R00762, EC 3.1.3.11). Catalysed by fructose-1,6-bisphosphatase II: glpX (GOY12_01285).
7) D-Fructose 6-phosphate + D-Glyceraldehyde 3-phosphate <=> D-Erythrose 4-phosphate + D-Xylulose 5-phosphate (R01067, EC 2.2.1.1). Catalysed by transketolase: tkt (GOY12_02210).
8) D-Erythrose 4-phosphate + Glycerone phosphate => Sedoheptulose 1,7-bisphosphate. Sedoheptulose 1,7-bisphosphate <=> Glycerone phosphate + D-Erythrose 4-phosphate (R01829, EC 4.1.2.13). Catalysed by fructose-bisphosphate aldolase, class I: GOY12_00225.
9) From the product of step 7: D-Erythrose 4-phosphate + D-Fructose 6-phosphate => Sedoheptulose 7-phosphate + D-Glyceraldehyde 3-phosphate. Sedoheptulose 7-phosphate + D-Glyceraldehyde 3-phosphate <=> D-Erythrose 4-phosphate + D-Fructose 6-phosphate (R08575, EC 2.2.1.2). Catalysed by transaldolase: GOY12_00650.
10) From the product of step 8: Sedoheptulose 1,7-bisphosphate => Sedoheptulose 7-phosphate. Reaction R01845. No gene is listed for this step.
11) Sedoheptulose 7-phosphate + D-Glyceraldehyde 3-phosphate <=> D-Ribose 5-phosphate + D-Xylulose 5-phosphate (R01641, EC 2.2.1.1). Catalysed by transketolase: tkt.
12) D-Ribose 5-phosphate => D-Ribulose 5-phosphate. Reaction R01056. No gene is listed for this step.
13) From the product of step 11: D-Xylulose 5-phosphate => D-Ribulose 5-phosphate. D-Ribulose 5-phosphate <=> D-Xylulose 5-phosphate (R01529, EC 5.1.3.1). Catalysed by ribulose-phosphate 3-epimerase: GOY12_02475.
14) D-Ribulose 5-phosphate => D-Ribulose 1,5-bisphosphate. Reaction R01523. No gene is listed for this step.

[Further reactions]
* Oxaloacetate => (S)-Malate. (S)-Malate + NAD+ <=> Oxaloacetate + NADH + H+ (R00342, EC 1.1.1.37). Catalysed by malate dehydrogenase: mdh (GOY12_02435).

The pathway described above: Carbon fixation in photosynthetic organisms - Wolbachia endosymbiont of Dirofilaria (Dirofilaria) immitis
KEGG pathway wef00710
Class: Metabolism > Energy metabolism

[Modules complete in this genome]
* CAM (Crassulacean acid metabolism), light (M00169)
